bin43.fa_assembly.RAST.mdl (vicru93/Community-scale-metabolic-modelling-in-AD), a genome-scale metabolic model of an organism or community that the file does not name: subsystems with one or two reactions
The model file names no subsystems; reactions are grouped by the subsystem or pathway that their identifiers have in BiGG, VMH, KEGG or MetaCyc, so a group may be only a fragment of its pathway.

Amino Acid Metabolism
- H2O + gly-asp-L <=> Glycine + L-Aspartate in the cytosol. aminopeptidase (EC 3.4.13.18), encoded by (bin43.fa_assembly.RAST.CDS.1139 and bin43.fa_assembly.RAST.CDS.1139_mRNA) or (bin43.fa_assembly.RAST.CDS.1041 and bin43.fa_assembly.RAST.CDS.1041_mRNA).
- H2O + gly-glu-L <=> L-Glutamate + Glycine in the cytosol. methionyl aminopeptidase, encoded by (bin43.fa_assembly.RAST.CDS.1139 and bin43.fa_assembly.RAST.CDS.1139_mRNA) or (bin43.fa_assembly.RAST.CDS.1041 and bin43.fa_assembly.RAST.CDS.1041_mRNA).

S-adenosyl-L-methionine cycle I
- S-Ribosylhomocysteine => Homocysteine + 4-5-dihydroxy-2-3-pentanedione in the cytosol. S-ribosylhomocysteine lyase (EC 4.4.1.21), encoded by bin43.fa_assembly.RAST.CDS.967.

(aminomethyl)phosphonate degradation
- H2O + PPi => 2 Phosphate + H+ in the cytosol. diphosphate phosphohydrolase (EC 3.6.1.1), encoded by bin43.fa_assembly.RAST.CDS.1105 and bin43.fa_assembly.RAST.CDS.1105_mRNA.

Cysteine Metabolism
- H2S2O3 + O-Acetyl-L-serine + trdrd => Acetate + H+ + Sulfite + L-Cysteine + trdox in the cytosol. O3-acetyl-L-serine:thiosulfate 2-amino-2-carboxyethyltransferase (reducing, L-cysteine-forming) (EC 2.5.1.47, 2.5.1.49), encoded by bin43.fa_assembly.RAST.CDS.1190 and bin43.fa_assembly.RAST.CDS.1190_mRNA.
- H2O + Adenosine 3-5-bisphosphate => Phosphate + AMP in the cytosol. Adenosine 3',5'-bisphosphate 3'-phosphohydrolase (EC 3.1.3.7), encoded by bin43.fa_assembly.RAST.CDS.685_mRNA and bin43.fa_assembly.RAST.CDS.684_mRNA and bin43.fa_assembly.RAST.CDS.685 and bin43.fa_assembly.RAST.CDS.684.

Taurine and hypotaurine metabolism
- ATP + Acetate <=> ADP + Acetylphosphate in the cytosol. ATP:acetate phosphotransferase (EC 2.7.2.15, 2.7.2.1), encoded by bin43.fa_assembly.RAST.CDS.1377_mRNA and bin43.fa_assembly.RAST.CDS.1377.

Selenoamino acid metabolism
- H2O + ATP + Selenomethionine => Phosphate + PPi + H+ + Se-Adenosylselenomethionine in the cytosol. ATP:L-selenomethione S-adenosyltransferase (EC 2.5.1.6), encoded by bin43.fa_assembly.RAST.CDS.211 and bin43.fa_assembly.RAST.CDS.211_mRNA.

Cyanoamino acid metabolism
- L-Glutamate + L-3-Cyanoalanine <=> H2O + gamma-Glutamyl-beta-cyanoalanine in the cytosol. (5-Glutamyl)-peptide:amino-acid 5-glutamyltransferase (EC 2.3.2.2), encoded by bin43.fa_assembly.RAST.CDS.59.

L-lysine biosynthesis I
- Pyruvate + L-Aspartate4-semialdehyde => 2 H2O + H+ + Dihydrodipicolinate in the cytosol. L-Aspartate-4-semialdehyde hydro-lyase (adding pyruvate and cyclizing) (EC 4.2.1.52), encoded by bin43.fa_assembly.RAST.CDS.859_mRNA and bin43.fa_assembly.RAST.CDS.859.

Riboflavin metabolism
- ATP + Riboflavin <=> ADP + FMN + H+ in the cytosol. ATP:riboflavin 5'-phosphotransferase (EC 2.7.1.26), encoded by bin43.fa_assembly.RAST.CDS.910.
- ATP + FMN => PPi + FAD in the cytosol. ATP:FMN adenylyltransferase (EC 2.7.7.2), encoded by bin43.fa_assembly.RAST.CDS.910.

Carbon fixation in photosynthetic organisms
- Sedoheptulose 1,7-bisphosphate <=> Glycerone-phosphate + D-Erythrose4-phosphate in the cytosol. Sedoheptulose 1,7-bisphosphate D-glyceraldehyde-3-phosphate-lyase (EC 4.1.2.-, 4.1.2.13), encoded by bin43.fa_assembly.RAST.CDS.1112_mRNA and bin43.fa_assembly.RAST.CDS.1112.
- D-fructose-6-phosphate + Glyceraldehyde3-phosphate <=> D-Xylulose5-phosphate + D-Erythrose4-phosphate in the cytosol. D-Fructose 6-phosphate:D-glyceraldehyde-3-phosphate glycolaldehyde transferase (EC 2.2.1.1), encoded by (bin43.fa_assembly.RAST.CDS.674_mRNA and bin43.fa_assembly.RAST.CDS.674) or (bin43.fa_assembly.RAST.CDS.675 and bin43.fa_assembly.RAST.CDS.675_mRNA).

Purine and Pyrimidine Biosynthesis
- H+ + dATP + GMP <=> GDP + dADP in the cytosol. guanylate kinase (GMP:dATP), encoded by bin43.fa_assembly.RAST.CDS.308_mRNA and bin43.fa_assembly.RAST.CDS.241_mRNA and bin43.fa_assembly.RAST.CDS.241 and bin43.fa_assembly.RAST.CDS.308.

Lipoic acid metabolism
- ATP + Lipoate => PPi + Lipoyl-AMP in the cytosol. ATP:lipoate adenylyltransferase (EC 2.7.7.63), encoded by bin43.fa_assembly.RAST.CDS.1400 and bin43.fa_assembly.RAST.CDS.1400_mRNA.
- ATP + (R)-Lipoic acid => PPi + Lipoyl-AMP in the cytosol. ATP:lipoate adenylyltransferase (EC 2.7.7.63), encoded by bin43.fa_assembly.RAST.CDS.1400 and bin43.fa_assembly.RAST.CDS.1400_mRNA.

Murein Biosynthesis
- H2O + two linked disacharide pentapeptide and tetrapeptide murein units (uncrosslinked, middle of chain) <=> D-Alanine + two linked disacharide tetrapeptide murein units (uncrosslinked, middle of chain) in the cytosol. murein D,D-carboxypeptidase (murein5p4p) (periplasm) (EC 3.4.16.4), encoded by bin43.fa_assembly.RAST.CDS.357_mRNA and bin43.fa_assembly.RAST.CDS.876_mRNA and bin43.fa_assembly.RAST.CDS.226_mRNA and bin43.fa_assembly.RAST.CDS.1446_mRNA and bin43.fa_assembly.RAST.CDS.876 and bin43.fa_assembly.RAST.CDS.226 and bin43.fa_assembly.RAST.CDS.357 and bin43.fa_assembly.RAST.CDS.1446.
- H2O + two disacharide linked murein units, pentapeptide crosslinked tetrapeptide (A2pm->D-ala) (middle of chain) <=> D-Alanine + two disacharide linked murein units, tetrapeptide corsslinked tetrapeptide (A2pm->D-ala) (middle of chain) in the cytosol. murein D,D-carboxypeptidase (murein5px4p) (periplasm) (EC 3.4.16.4), encoded by bin43.fa_assembly.RAST.CDS.357_mRNA and bin43.fa_assembly.RAST.CDS.876_mRNA and bin43.fa_assembly.RAST.CDS.226_mRNA and bin43.fa_assembly.RAST.CDS.1446_mRNA and bin43.fa_assembly.RAST.CDS.876 and bin43.fa_assembly.RAST.CDS.226 and bin43.fa_assembly.RAST.CDS.357 and bin43.fa_assembly.RAST.CDS.1446.

superoxide radicals degradation
- O2 + H2O2 => 2 H+ + 2 O2- in the cytosol. Superoxide:superoxide oxidoreductase (EC 1.15.1.1), encoded by (bin43.fa_assembly.RAST.CDS.1173 and bin43.fa_assembly.RAST.CDS.1173_mRNA) or (bin43.fa_assembly.RAST.CDS.575 and bin43.fa_assembly.RAST.CDS.575_mRNA).

C5-Branched dibasic acid metabolism
- L-threo-3-Methylaspartate <=> NH3 + Mesaconate in the cytosol. L-threo-3-Methylaspartate ammonia-lyase (EC 4.3.1.2), encoded by bin43.fa_assembly.RAST.CDS.53 and bin43.fa_assembly.RAST.CDS.53_mRNA.
- L-threo-3-Methylaspartate <=> L-Glutamate in the cytosol. L-threo-3-Methylaspartate carboxy-aminomethylmutase (EC 5.4.99.1), encoded by bin43.fa_assembly.RAST.CDS.52 and bin43.fa_assembly.RAST.CDS.52_mRNA and bin43.fa_assembly.RAST.CDS.50_mRNA and bin43.fa_assembly.RAST.CDS.50.

rubber biosynthesis
- Isopentenyldiphosphate + Farnesyldiphosphate => PPi + H+ + trans,trans,cis-Geranylgeranyl diphosphate in the cytosol. Farnesyl diphosphate:Isopentenyl diphosphate farnesyl cistransferase (EC 2.5.1.-), encoded by bin43.fa_assembly.RAST.CDS.383 and bin43.fa_assembly.RAST.CDS.383_mRNA.

Tryptophan metabolism
- H2O + L-Tryptophan => NH3 + Pyruvate + indol in the cytosol. L-tryptophan indole-lyase (deaminating; pyruvate-forming) (EC 4.1.99.1), encoded by bin43.fa_assembly.RAST.CDS.487 and bin43.fa_assembly.RAST.CDS.487_mRNA and bin43.fa_assembly.RAST.CDS.91 and bin43.fa_assembly.RAST.CDS.91_mRNA.
- 2-Amino-3-carboxymuconate semialdehyde => H2O + Quinolinate in the cytosol. rxn02989, no gene assigned.

Butanoate metabolism
- NADH + H+ + Butanal => NAD + n-Butanol in the cytosol. rxn02527 (EC 1.1.1.-), encoded by bin43.fa_assembly.RAST.CDS.964_mRNA and bin43.fa_assembly.RAST.CDS.964.

Fructose and mannose metabolism
- D-fructose-1-phosphate <=> Glycerone-phosphate + D-Glyceraldehyde in the cytosol. D-Fructose 1-phosphate D-glyceraldehyde-3-phosphate-lyase (EC 4.1.2.13), encoded by bin43.fa_assembly.RAST.CDS.1112_mRNA and bin43.fa_assembly.RAST.CDS.1112.

Glutathione metabolism
- H2O + GSH <=> L-Glutamate + Cys-Gly in the cytosol. glutathione gamma-glutamylaminopeptidase (EC 3.4.19.13, 2.3.2.2), encoded by bin43.fa_assembly.RAST.CDS.59.
- H2O + Cys-Gly <=> Glycine + L-Cysteine in the cytosol. L-cysteinylglycine dipeptidase (EC 3.4.11.1, 3.4.11.2, 3.4.13.18, 3.4.11.23, 3.4.13.-), encoded by bin43.fa_assembly.RAST.CDS.1041 and bin43.fa_assembly.RAST.CDS.1041_mRNA.

Carbohydrates and related molecules
- H2O + Salicin-6P => D-glucose-6-phosphate + Saligenin in the cytosol. 6-phospho-beta-glucosidase, encoded by bin43.fa_assembly.RAST.CDS.210_mRNA and bin43.fa_assembly.RAST.CDS.210.

Tyrosine metabolism
- H+ + Fumarate + Acetoacetate <=> H2O + Fumarylacetoacetate in the cytosol. 4-fumarylacetoacetate fumarylhydrolase (EC 3.7.1.2), encoded by bin43.fa_assembly.RAST.CDS.1016_mRNA and bin43.fa_assembly.RAST.CDS.1016.

Citric Acid Cycle
- Citrate => Acetate + Oxaloacetate in the cytosol. citrate oxaloacetate-lyase (forming acetate from the pro-S carboxymethyl group of citrate) (EC 4.1.3.6), encoded by (bin43.fa_assembly.RAST.CDS.56 and bin43.fa_assembly.RAST.CDS.55 and bin43.fa_assembly.RAST.CDS.54 and bin43.fa_assembly.RAST.CDS.54_mRNA and bin43.fa_assembly.RAST.CDS.56_mRNA and bin43.fa_assembly.RAST.CDS.55_mRNA) or bin43.fa_assembly.RAST.CDS.54.

D-Alanine metabolism
- L-Alanine <=> D-Alanine in the cytosol. alanine racemase (EC 5.1.1.1), encoded by bin43.fa_assembly.RAST.CDS.1564 and bin43.fa_assembly.RAST.CDS.1564_mRNA.
- ATP + 2 D-Alanine => ADP + Phosphate + H+ + Ala-Ala in the cytosol. D-AlanineD-Alanine ligase (ADP-forming) (EC 6.3.2.4), encoded by bin43.fa_assembly.RAST.CDS.1176_mRNA and bin43.fa_assembly.RAST.CDS.1176.

Methionine Metabolism
- H2O + L-Methionine + trdox <=> trdrd + L-Methionine (R)-S-oxide in the cytosol. L-methionine:thioredoxin-disulfide S-oxidoreductase [L-methionine (R)-S-oxide-forming] (EC 1.8.4.14), encoded by bin43.fa_assembly.RAST.CDS.573_mRNA and bin43.fa_assembly.RAST.CDS.573.

Transport, Nuclear
- Phosphate [cytosol] + H+ [cytosol] => Phosphate [extracellular space] + H+ [extracellular space]. Inorganic phosphate transporter (EC 2.A.20.-.-), encoded by bin43.fa_assembly.RAST.CDS.243 and bin43.fa_assembly.RAST.CDS.243_mRNA.

Sulfur metabolism
- 3-phosphoadenylylsulfate + trdrd => Adenosine 3-5-bisphosphate + H+ + Sulfite + trdox in the cytosol. adenosine 3',5'-bisphosphate,sulfite:oxidized-thioredoxin oxidoreductase (3'-phosphoadenosine-5'-phosphosulfate -forming) (EC 1.8.4.8), encoded by bin43.fa_assembly.RAST.CDS.887.
- H2O + Homocysteine => NH3 + H+ + 2-Oxobutyrate + H2S in the cytosol. L-homocysteine hydrogen-sulfide-lyase (deaminating; 2-oxobutanoate-forming) (EC 4.4.1.2), no gene assigned.

Glycerolipid metabolism
- ATP + Glycerol => ADP + H+ + Glycerol-3-phosphate in the cytosol. ATP:glycerol 3-phosphotransferase (EC 2.7.1.30), encoded by bin43.fa_assembly.RAST.CDS.961 and bin43.fa_assembly.RAST.CDS.961_mRNA.
- H2O + NAD + D-Glyceraldehyde => NADH + 2 H+ + Glycerate in the cytosol. D-Glyceraldehyde:NAD+ oxidoreductase (EC 1.2.1.3), encoded by bin43.fa_assembly.RAST.CDS.1042 and bin43.fa_assembly.RAST.CDS.1042_mRNA.

TCA cycle
- NAD + Dihydrolipoamide <=> NADH + H+ + Lipoamide in the cytosol. Dihydrolipoamide:NAD+ oxidoreductase (EC 1.8.1.4), encoded by bin43.fa_assembly.RAST.CDS.1405_mRNA and bin43.fa_assembly.RAST.CDS.1405.

Pentose and glucuronate interconversions
- NADP + L-Lyxitol <=> NADPH + H+ + L-Arabinose in the cytosol. L-Arabitol:NADP+ 1-oxidoreductase (EC 1.1.1.21), encoded by bin43.fa_assembly.RAST.CDS.1078_mRNA and bin43.fa_assembly.RAST.CDS.1078.

Nucleotide Metabolism
- AMP + Triphosphate <=> ADP + PPi in the cytosol. adenylate kinase (Inorganic triphosphate), encoded by bin43.fa_assembly.RAST.CDS.1138 and bin43.fa_assembly.RAST.CDS.1138_mRNA.

beta-Alanine metabolism
- NADH + 2 H+ + beta-Alanine <=> H2O + NAD + 3-Aminopropanal in the cytosol. 3-aminopropanal:NAD+ oxidoreductase (EC 1.2.1.3, 1.2.1.-, 1.2.1.5, 1.2.1.19), encoded by bin43.fa_assembly.RAST.CDS.1042 and bin43.fa_assembly.RAST.CDS.1042_mRNA.

9-decynoate biosynthesis
- ATP + Decanoate + ACP => PPi + AMP + H+ + Decanoyl-ACP in the cytosol. acyl-[acyl-carrier-protein] synthetase  (n-C10:0) (EC 6.2.1.20), encoded by bin43.fa_assembly.RAST.CDS.1496 and bin43.fa_assembly.RAST.CDS.1496_mRNA.

Cofactor and Prosthetic Group Metabolism
- H2O2 + trdrd => 2 H2O + trdox in the cytosol. hydrogen peroxide reductase (thioredoxin) (EC 1.11.1.-), encoded by bin43.fa_assembly.RAST.CDS.819 and bin43.fa_assembly.RAST.CDS.819_mRNA.

sedoheptulose bisphosphate bypass
- ATP + Sedoheptulose7-phosphate => ADP + H+ + Sedoheptulose 1,7-bisphosphate in the cytosol. ATP:Sedoheptulose 7-phosphate 1-phosphotransferase (EC 2.7.1.11), encoded by bin43.fa_assembly.RAST.CDS.1576 and bin43.fa_assembly.RAST.CDS.1576_mRNA.

Folate biosynthesis
- ATP + L-Glutamate + Dihydropteroate => ADP + Phosphate + H+ + Dihydrofolate in the cytosol. 7,8-dihydropteroate:L-glutamate ligase (ADP-forming) (EC 6.3.2.17, 6.3.2.12), encoded by bin43.fa_assembly.RAST.CDS.891.
- ATP + L-Glutamate + Tetrahydrofolate => ADP + Phosphate + H+ + THF-L-glutamate in the cytosol. Tetrahydrofolate:L-glutamate gamma-ligase (ADP-forming) (EC 6.3.2.17), encoded by bin43.fa_assembly.RAST.CDS.891.

Phenylalanine metabolism
- 2-Oxoglutarate + L-Phenylalanine <=> L-Glutamate + Phenylpyruvate in the cytosol. L-Phenylalanine:2-oxoglutarate aminotransferase (EC 2.6.1.1, 2.6.1.57, 2.6.1.5, 2.6.1.9, 2.6.1.58), encoded by bin43.fa_assembly.RAST.CDS.827 or bin43.fa_assembly.RAST.CDS.827.

pyruvate fermentation to acetate and lactate I
- NAD + CoA + Pyruvate <=> NADH + CO2 + Acetyl-CoA in the cytosol. pyruvate:NAD+ 2-oxidoreductase (CoA-acetylating) (EC 1.8.1.4, 1.2.4.1, 1.2.1.-, 2.3.1.12), encoded by bin43.fa_assembly.RAST.CDS.1405_mRNA and bin43.fa_assembly.RAST.CDS.1405.

Transport, Mitochondrial
- Fe2+ [cytosol] <=> Fe2+ [extracellular space]. iron (II) transport via diffusion (extracellular to periplasm), encoded by bin43.fa_assembly.RAST.CDS.557_mRNA and bin43.fa_assembly.RAST.CDS.557.

Oxidative Phosphorylation
- NADH [cytosol] + NADP [cytosol] + 2 H+ [extracellular space] => NAD [cytosol] + NADPH [cytosol] + 2 H+ [cytosol]. NAD(P) transhydrogenase (periplasm) (EC 1.6.1.1), encoded by bin43.fa_assembly.RAST.CDS.1474_mRNA and bin43.fa_assembly.RAST.CDS.1473_mRNA and bin43.fa_assembly.RAST.CDS.1472 and bin43.fa_assembly.RAST.CDS.1473 and bin43.fa_assembly.RAST.CDS.1472_mRNA and bin43.fa_assembly.RAST.CDS.1474.
- NAD [cytosol] + 2.8 H+ [extracellular space] + 2-Demethylmenaquinol 8 [cytosol] => NADH [cytosol] + 3.8 H+ [cytosol] + 2-Demethylmenaquinone 8 [cytosol]. NADH dehydrogenase (demethylmenaquinone-8 & 2.8 protons) (EC 1.6.5.3), no gene assigned.

methylerythritol phosphate pathway I
- H2O + 1-Hydroxy-2-methyl-2-butenyl 4-diphosphate + Oxidized-flavodoxins <=> 2 H+ + 2-C-methyl-D-erythritol2-4-cyclodiphosphate + Reduced-flavodoxins in the cytosol. [c0] (EC 1.17.7.3), encoded by bin43.fa_assembly.RAST.CDS.214_mRNA and bin43.fa_assembly.RAST.CDS.214.

Entner-Doudoroff pathway III (semi-phosphorylative)
- H2O + NAD + Glyceraldehyde3-phosphate => NADH + 2 H+ + 3-Phosphoglycerate in the cytosol. RXN-3443 (EC 1.2.1.3), encoded by bin43.fa_assembly.RAST.CDS.1042 and bin43.fa_assembly.RAST.CDS.1042_mRNA.

thioredoxin pathway
- NADP + Red-Thioredoxin <=> NADPH + H+ + Ox-Thioredoxin in the cytosol. NADPH-thioredoxin reductase (EC 1.8.1.9), encoded by bin43.fa_assembly.RAST.CDS.1245 and bin43.fa_assembly.RAST.CDS.1245_mRNA.

thiazole biosynthesis I (facultative anaerobic bacteria)
- C15812 + Adenylated-ThiS-Proteins + 2 Reducedferredoxin => AMP + Sulfur-Carrier-Proteins-ThiI + C-terminal Gly-NH-CH(2)-C(O)SH residue + 2 Oxidizedferredoxin in the cytosol. [c0], encoded by bin43.fa_assembly.RAST.CDS.115_mRNA and bin43.fa_assembly.RAST.CDS.115.

glycogen degradation I
- Phosphate + Maltotetraose <=> Glucose-1-phosphate + Amylotriose in the cytosol. maltodextrin phosphorylase (EC 2.4.1.1), encoded by bin43.fa_assembly.RAST.CDS.1575 and bin43.fa_assembly.RAST.CDS.1575_mRNA.

thiazole component of thiamine diphosphate biosynthesis I
- L-Cysteine + Sulfur-Carrier-Proteins-ThiI => L-Alanine + C15812 in the cytosol. cysteine:[ThiI sulfur-carrier protein]-L-cysteine sulfurtransferase desulfurase, encoded by bin43.fa_assembly.RAST.CDS.1167.

Nitrogen metabolism
- 2 H+ + Carbamate => CO2 + NH3 in the cytosol. carbamate hydro-lyase (EC 4.2.1.104, 3.5.1.110), no gene assigned.
- 2 H+ + Nitrite + 3 Ubiquinol-8 => 2 H2O + NH3 + 3 Ubiquinone-8 in the cytosol. nitrite Reductase (Ubiquinole-8, periplasm), no gene assigned.

Lysine degradation
- 2-Oxo-6-aminocaproate => H2O + H+ + delta1-Piperideine-2-carboxylate in the cytosol. 6-Amino-2-oxohexanoate cyclation, no gene assigned.

Nucleotide Salvage Pathway
- H2O + ATP + H+ => NH3 + ITP in the cytosol. ATP aminohydrolase (EC 3.5.4.18), no gene assigned.

aminopropanol phosphate biosynthesis II
- H+ + L-2-Amino-acetoacetate => CO2 + Aminoacetone in the cytosol. L-2-amino-3-oxobutanoate decarboxylation (spontaneous), no gene assigned.

Transport, Peroxisomal
- CO2 [extracellular space] <=> CO2 [cytosol]. CO2 transporter via diffusion, no gene assigned.

L-lysine degradation VII
- H2O2 + 2-Oxo-6-aminocaproate => H2O + CO2 + 5-Aminopentanoate in the cytosol. RXN-8243, no gene assigned.

superpathway of (Kdo)2-lipid A biosynthesis
- D-Ribulose5-phosphate => D-Arabinose5-phosphate in the cytosol. D-arabinose-5-phosphate aldose-ketose-isomerase (EC 5.3.1.13), no gene assigned.

Membrane Lipid Metabolism
- NADPH + Dodecanoyl-ACP + Malonyl-acyl-carrierprotein- => NADP + CO2 + HMA + ACP in the cytosol. 3-hydroxy-myristoyl-ACP synthesis, no gene assigned.

Fatty Acid Degradation
- Decanoyl-CoA + H2O => CoA + H+ + Decanoate in the cytosol. decanoyl-CoA hydrolase (EC 3.1.2.2), no gene assigned.

Valine, leucine, and isoleucine metabolism
- NAD + 2-Isopropylmalate => NADH + CO2 + 4MOP in the cytosol. 3-isopropylmalate dehydrogenase, no gene assigned.

Teichoic acid biosynthesis
- all-trans-Hexaprenyl diphosphate + Isopentenyldiphosphate => PPi + H+ + all-trans-Heptaprenyl diphosphate in the cytosol. trans-hexaprenyltranstransferase (EC 2.5.1.30, 2.5.1.-), no gene assigned.

Fatty Acid Metabolism
- 7 NADH + PPi + AMP + 8 Acetyl-CoA + 2 H+ + 6 FADH2 => 7 H2O + ATP + 7 NAD + 8 CoA + 6 FAD + hexadecenoate in the cytosol. Fatty acid oxidation (n-C16:1), no gene assigned.
- 2 NADPH + 3 H+ + Malonyl-CoA + Palmitate => H2O + 2 NADP + CoA + CO2 + ocdca in the cytosol. fatty acid synthase (n-C18:0), no gene assigned.

Fatty acid elongation
- 6 NADPH + Acetyl-CoA + 9 H+ + 3 Malonyl-CoA => Octanoyl-CoA + 3 H2O + 6 NADP + 3 CoA + 3 CO2 in the cytosol. fatty acyl-CoA synthase (n-C8:0CoA), lumped reaction, no gene assigned.
- 2 NADPH + 3 H+ + Malonyl-CoA + Octanoyl-CoA => H2O + 2 NADP + CoA + CO2 + Decanoyl-CoA in the cytosol. fatty acyl-CoA synthase (n-C10:0CoA), no gene assigned.

Vitamin B6 metabolism
- L-Glutamine + Glyceraldehyde3-phosphate + D-Ribulose5-phosphate => 3 H2O + Phosphate + Pyridoxal phosphate + L-Glutamate + H+ in the cytosol. Pyridoxal 5-phosphate synthase, no gene assigned.

superpathway of histidine, purine, and pyrimidine biosynthesis
- S-Dihydroorotate + Ubiquinone-8 => Orotate + Ubiquinol-8 in the cytosol. (S)-dihydroorotate:quinone oxidoreductase (EC 1.3.3.1, 1.3.5.2), no gene assigned.